One subsystem of 262 (emmaatlls/git_repository_emma), a genome-scale metabolic model of an organism or community that the file does not name: 19 reactions and 13 genes.
The model file names no subsystems; reactions are grouped by the subsystem or pathway that their identifiers have in BiGG, VMH, KEGG or MetaCyc, so a group may be only a fragment of its pathway.

reaction | equation | compartment | EC | gene rule | PMID
Ampicilin  transport out via proton antiport TtgABC system  cytoplasmexternal | Ampicillin [cytosol] + H+ [periplasm] -> Ampicillin [extracellular space] + H+ [cytosol] | several | - | (HEJEAJ_01324 and HEJEAJ_01325) or (HEJEAJ_03367 and HEJEAJ_03368 and HEJEAJ_03369) | -
Ampicilin  transport out via proton antiport TtgABC system  periplasmexternal | Ampicillin [periplasm] + H+ [periplasm] -> Ampicillin [extracellular space] + H+ [cytosol] | several | - | (HEJEAJ_01324 and HEJEAJ_01325) or (HEJEAJ_03367 and HEJEAJ_03368 and HEJEAJ_03369) | -
Chloramphenicol extrusion | Chloramphenicol [cytosol] + H+ [periplasm] -> Chloramphenicol [extracellular space] + H+ [cytosol] | several | - | (HEJEAJ_01324 and HEJEAJ_01325) or (HEJEAJ_03367 and HEJEAJ_03368 and HEJEAJ_03369) | -
Chloramphenicol extrusion via ABC system | ATP [cytosol] + Chloramphenicol [cytosol] + H2O [cytosol] -> ADP [cytosol] + Chloramphenicol [extracellular space] + H+ [cytosol] + Phosphate [cytosol] | several | - | HEJEAJ_00991 | -
Formaldehyde extrusion pump | Formaldehyde [cytosol] + H+ [periplasm] -> Formaldehyde [extracellular space] + H+ [cytosol] | several | - | HEJEAJ_02744 and HEJEAJ_02745 and HEJEAJ_02747 | -
Formaldehyde extrusion  pp | Formaldehyde [cytosol] + H+ [periplasm] -> Formaldehyde [periplasm] + H+ [cytosol] | several | - | HEJEAJ_02244 | -
Indole 3 acetic acid export  periplasm | H+ [periplasm] + Indole 3 acetate [cytosol] -> H+ [cytosol] + Indole 3 acetate [periplasm] | several | - | HEJEAJ_03420 or HEJEAJ_03607 | -
Indole transport out via proton antiport  cytosolexternal | H+ [periplasm] + Indole [cytosol] -> H+ [cytosol] + Indole [extracellular space] | several | - | (HEJEAJ_01324 and HEJEAJ_01325) or (HEJEAJ_03367 and HEJEAJ_03368 and HEJEAJ_03369) | -
Indole transport out via proton antiport  periplasmexternal | H+ [periplasm] + Indole [periplasm] -> H+ [cytosol] + Indole [extracellular space] | several | - | (HEJEAJ_01324 and HEJEAJ_01325) or (HEJEAJ_03367 and HEJEAJ_03368 and HEJEAJ_03369) | -
M xylene  transport out via proton antiport  cytosolexternal | H+ [periplasm] + M-Xylene [cytosol] -> H+ [cytosol] + M-Xylene [extracellular space] | several | - | (HEJEAJ_01324 and HEJEAJ_01325) or (HEJEAJ_03367 and HEJEAJ_03368 and HEJEAJ_03369) | -
M xylene transport out via proton antiport  periplasmexternal | H+ [periplasm] + M-Xylene [periplasm] -> H+ [cytosol] + M-Xylene [extracellular space] | several | - | (HEJEAJ_01324 and HEJEAJ_01325) or (HEJEAJ_03367 and HEJEAJ_03368 and HEJEAJ_03369) | -
Phenylethanol extrusiont via ABC system | ATP [cytosol] + H2O [cytosol] + Phenylethyl alcohol [cytosol] -> ADP [cytosol] + H+ [cytosol] + Phenylethyl alcohol [extracellular space] + Phosphate [cytosol] | several | - | HEJEAJ_00991 | -
P xylene  transport out via proton antiport  cytosolexternal | H+ [periplasm] + P-methyltoluene [cytosol] -> H+ [cytosol] + P-methyltoluene [extracellular space] | several | - | (HEJEAJ_01324 and HEJEAJ_01325) or (HEJEAJ_03367 and HEJEAJ_03368 and HEJEAJ_03369) | -
P xylene transport out via proton antiport  periplasmexternal | H+ [periplasm] + P-methyltoluene [periplasm] -> H+ [cytosol] + P-methyltoluene [extracellular space] | several | - | (HEJEAJ_01324 and HEJEAJ_01325) or (HEJEAJ_03367 and HEJEAJ_03368 and HEJEAJ_03369) | -
Toluene  transport out via proton antiport  cytosolexternal | H+ [periplasm] + Toluene [cytosol] -> H+ [cytosol] + Toluene [extracellular space] | several | - | (HEJEAJ_01324 and HEJEAJ_01325) or (HEJEAJ_03367 and HEJEAJ_03368 and HEJEAJ_03369) | -
Toluene  transport out via proton antiport  cytosolperiplasm | H+ [periplasm] + Toluene [cytosol] -> H+ [cytosol] + Toluene [periplasm] | several | - | HEJEAJ_00858 | -
Toluene transport out via proton antiport  periplasmexternal | H+ [periplasm] + Toluene [periplasm] -> H+ [cytosol] + Toluene [extracellular space] | several | - | (HEJEAJ_01324 and HEJEAJ_01325) or (HEJEAJ_03367 and HEJEAJ_03368 and HEJEAJ_03369) | -
Tetracycline transport via TtgABC  system | H+ [periplasm] + Tetracycline [cytosol] -> H+ [cytosol] + Tetracycline [extracellular space] | several | - | (HEJEAJ_01324 and HEJEAJ_01325) or (HEJEAJ_03367 and HEJEAJ_03368 and HEJEAJ_03369) | -
Tetracycline Efflux  MSF | H+ [periplasm] + Tetracycline [cytosol] -> H+ [cytosol] + Tetracycline [periplasm] | several | - | HEJEAJ_00858 | -

Genes: HEJEAJ_01324, HEJEAJ_01325, HEJEAJ_03367, HEJEAJ_03368, HEJEAJ_03369, HEJEAJ_00991, HEJEAJ_02744, HEJEAJ_02745, HEJEAJ_02747, HEJEAJ_02244, HEJEAJ_03420, HEJEAJ_03607, HEJEAJ_00858

Subsystem: Transport, solvent extrusion